# Citrate cycle (TCA cycle) - Helicobacter pylori Gambia94/24
KEGG pathway heg00020
Organism: Helicobacter pylori Gambia94/24 (Prokaryotes > Bacteria > Campylobacterota > Helicobacter)
Derived from the reference map by orthology, which does not show that the pathway is active here.
Class: Metabolism > Carbohydrate metabolism

The citrate cycle (TCA cycle, Krebs cycle) is an important aerobic pathway for the final steps of the oxidation of carbohydrates and fatty acids. The cycle starts with acetyl-CoA, the activated form of acetate, derived from glycolysis and pyruvate oxidation for carbohydrates and from beta oxidation of fatty acids. The two-carbon acetyl group in acetyl-CoA is transferred to the four-carbon compound of oxaloacetate to form the six-carbon compound of citrate. In a series of reactions two carbons in citrate are oxidized to CO2 and the reaction pathway supplies NADH for use in the oxidative phosphorylation and other metabolic processes. The pathway also supplies important precursor metabolites including 2-oxoglutarate. At the end of the cycle the remaining four-carbon part is transformed back to oxaloacetate. According to the genome sequence data, many organisms seem to lack genes for the full cycle, but contain genes for specific segments.

[Citrate cycle, first carbon oxidation, oxaloacetate => 2-oxoglutarate (module M00010, complete in this genome)]
1) Oxaloacetate + Acetyl-CoA <=> Citrate. Citrate + CoA <=> Acetyl-CoA + H2O + Oxaloacetate (R00351, EC 2.3.3.1). Catalysed by citrate synthase: gltA (HPGAM_00125).
2) Citrate <=> Isocitrate. Citrate <=> cis-Aconitate + H2O (R01325, EC 4.2.1.3). Catalysed by aconitate hydratase 2 / 2-methylisocitrate dehydratase: HPGAM_04020. Then: Isocitrate <=> cis-Aconitate + H2O (R01900, EC 4.2.1.3). Catalysed by aconitate hydratase 2 / 2-methylisocitrate dehydratase: HPGAM_04020. Alternatively: Citrate <=> Isocitrate (R01324, EC 4.2.1.3). Catalysed by aconitate hydratase 2 / 2-methylisocitrate dehydratase: HPGAM_04020.
3) Isocitrate => 2-Oxoglutarate. Isocitrate + NADP+ <=> Oxalosuccinate + NADPH + H+ (R01899, EC 1.1.1.42). Catalysed by isocitrate dehydrogenase: HPGAM_00130. Then: Oxalosuccinate <=> 2-Oxoglutarate + CO2 (R00268, EC 1.1.1.42). Catalysed by isocitrate dehydrogenase: HPGAM_00130. Alternatively: Isocitrate + NADP+ <=> 2-Oxoglutarate + CO2 + NADPH + H+ (R00267, EC 1.1.1.42). Catalysed by isocitrate dehydrogenase: HPGAM_00130.

[Citrate cycle (TCA cycle, Krebs cycle) (module M00009, partly present)]
1) Acetyl-CoA + Oxaloacetate <=> Citrate. Reaction R00351 (gltA), as in step 1 of module M00010.
2) Citrate <=> Isocitrate. Reaction R01325 (HPGAM_04020), as in step 2 of module M00010. Then: Reaction R01900 (HPGAM_04020), as in step 2 of module M00010. Alternatively: Reaction R01324 (HPGAM_04020), as in step 2 of module M00010.
3) Isocitrate => 2-Oxoglutarate. Reaction R01899 (HPGAM_00130), as in step 3 of module M00010. Then: Reaction R00268 (HPGAM_00130), as in step 3 of module M00010. Alternatively: Reaction R00267 (HPGAM_00130), as in step 3 of module M00010.
4) 2-Oxoglutarate + Enzyme N6-(lipoyl)lysine => [Dihydrolipoyllysine-residue succinyltransferase] S-succinyldihydrolipoyllysine. Reaction R00621 then R03316 or R01700. No gene is listed for this step.
5) [Dihydrolipoyllysine-residue succinyltransferase] S-succinyldihydrolipoyllysine <=> Succinyl-CoA + Enzyme N6-(dihydrolipoyl)lysine. Reaction R02570. No gene is listed for this step.
6) Enzyme N6-(dihydrolipoyl)lysine <=> Enzyme N6-(lipoyl)lysine. Reaction R07618. No gene is listed for this step.
- Alternative to steps 4-5: 2-Oxoglutarate <=> Succinyl-CoA. 2 Reduced ferredoxin + Succinyl-CoA + CO2 + 2 H+ <=> 2 Oxidized ferredoxin + 2-Oxoglutarate + CoA (R01197, EC 1.2.7.11, 1.2.7.3). Catalysed by 2-oxoglutarate/2-oxoacid ferredoxin oxidoreductase subunit alpha: oorA (HPGAM_03035); 2-oxoglutarate/2-oxoacid ferredoxin oxidoreductase subunit beta: oorB (HPGAM_03040); 2-oxoglutarate ferredoxin oxidoreductase subunit delta: oorD (HPGAM_03030); 2-oxoglutarate ferredoxin oxidoreductase subunit gamma: oorC (HPGAM_03045).
7) Succinyl-CoA <=> Succinate. Reaction R00405 or R00432 or R00727 or R10343. No gene is listed for this step.
8) Succinate <=> Fumarate. Quinone + Succinate <=> Hydroquinone + Fumarate (R02164, EC 1.3.5.1). Catalysed by succinate dehydrogenase flavoprotein subunit: HPGAM_00980; succinate dehydrogenase iron-sulfur subunit: frdB (HPGAM_00975); succinate dehydrogenase subunit C: HPGAM_00985.
9) Fumarate <=> (S)-Malate. (S)-Malate <=> Fumarate + H2O (R01082, EC 4.2.1.2). Catalysed by fumarate hydratase, class II: fumC (HPGAM_06845).
10) (S)-Malate => Oxaloacetate. (S)-Malate + Quinone <=> Oxaloacetate + Hydroquinone (R00361, EC 1.1.5.4). Catalysed by malate dehydrogenase (quinone): HPGAM_00470.

[Further reactions]
- Pyruvate <=> Acetyl-CoA. 2 Reduced ferredoxin + Acetyl-CoA + CO2 + 2 H+ <=> 2 Oxidized ferredoxin + Pyruvate + CoA (R01196, EC 1.2.7.1, 1.2.7.11). Catalysed by pyruvate ferredoxin oxidoreductase alpha subunit: porA (HPGAM_05720); pyruvate ferredoxin oxidoreductase beta subunit: HPGAM_05725; pyruvate ferredoxin oxidoreductase delta subunit: porD (HPGAM_05715); pyruvate ferredoxin oxidoreductase gamma subunit: HPGAM_05710; 2-oxoglutarate/2-oxoacid ferredoxin oxidoreductase subunit alpha: oorA; 2-oxoglutarate/2-oxoacid ferredoxin oxidoreductase subunit beta: oorB.

[Compounds on the reference map, across all species]
Pyruvate; Acetyl-CoA; 2-Oxoglutarate; Oxaloacetate; Succinate; Thiamin diphosphate; Phosphoenolpyruvate; Succinyl-CoA; Fumarate; (S)-Malate; Citrate; Isocitrate; cis-Aconitate; 2-(alpha-Hydroxyethyl)thiamine diphosphate; Oxalosuccinate; 3-Carboxy-1-hydroxypropyl-ThPP; Enzyme N6-(lipoyl)lysine; Enzyme N6-(dihydrolipoyl)lysine; [Dihydrolipoyllysine-residue succinyltransferase] S-succinyldihydrolipoyllysine; [Dihydrolipoyllysine-residue acetyltransferase] S-acetyldihydrolipoyllysine

[Modules complete in this genome]
- Citrate cycle, first carbon oxidation, oxaloacetate => 2-oxoglutarate (M00010)
- Pyruvate oxidation, pyruvate => acetyl-CoA (M00307)

[Related pathways]
- Glycolysis / Gluconeogenesis; Fatty acid biosynthesis; Fatty acid degradation; Oxidative phosphorylation; Arginine biosynthesis; Alanine, aspartate and glutamate metabolism; Valine, leucine and isoleucine degradation; D-Amino acid metabolism; Glyoxylate and dicarboxylate metabolism
